100 (emmaatlls/git_repository_emma): Valine, leucine, and isoleucine metabolism
Organism: an organism or community that the file does not name
20 reactions and 20 genes.
The model file names no subsystems; reactions are grouped by the subsystem or pathway that their identifiers have in BiGG, VMH, KEGG or MetaCyc, so a group may be only a fragment of its pathway.

reaction | equation | compartment | EC | gene rule | PMID
ACOADH2: Acyl CoA dehydrogenase  isobutyryl CoA | 2 Isobutyryl-CoA + O2 => 2 2-Methylprop-2-enoyl-CoA + 2 H2O | cytosol | 1.3.99.2 | DNMBOK_01550 or DNMBOK_04221 | -
DHAD1: Dihydroxy-acid dehydratase (2,3-dihydroxy-3-methylbutanoate) | (R)-2,3-Dihydroxy-3-methylbutanoate => 3-Methyl-2-oxobutanoate + H2O | cytosol | 4.2.1.9 | DNMBOK_03073 | -
IPPS: 2-isopropylmalate synthase | 3-Methyl-2-oxobutanoate + Acetyl-CoA + H2O => 3-Carboxy-3-hydroxy-4-methylpentanoate + CoA + H+ | cytosol | 2.3.3.13 | DNMBOK_00808 or DNMBOK_03071 | -
IPPMIb: 2-isopropylmalate hydratase | 2-Isopropylmaleate + H2O <=> 3-Carboxy-3-hydroxy-4-methylpentanoate | cytosol | 4.2.1.33 | DNMBOK_00809 or DNMBOK_00811 or (DNMBOK_00809 and DNMBOK_00811) | -
VALDHr: Valine dehydrogenase | H2O + NAD+ + L-Valine <=> 3-Methyl-2-oxobutanoate + H+ + NADH + Ammonium | cytosol | 1.4.1.23, 1.4.1.9 | DNMBOK_01850 | -
VALTA: Valine transaminase | 2-Oxoglutarate + L-Valine <=> 3-Methyl-2-oxobutanoate + L-Glutamate | cytosol | 2.6.1.42, 2.6.1.6 | DNMBOK_04235 or DNMBOK_04727 | -
VPAMTr: Valine-pyruvate aminotransferase | 3-Methyl-2-oxobutanoate + L-Alanine <=> Pyruvate + L-Valine | cytosol | 2.6.1.66 | DNMBOK_03612 | -
ACHBS: 2-aceto-2-hydroxybutanoate synthase | 2-Oxobutanoate + H+ + Pyruvate => (S)-2-Aceto-2-hydroxybutanoate + CO2 | cytosol | 2.2.1.6 | DNMBOK_02730 or DNMBOK_03074 or DNMBOK_03075 or (DNMBOK_02730 and DNMBOK_03074) or (DNMBOK_03074 and DNMBOK_03075) | -
KARA2: Ketol-acid reductoisomerase (2-Acetolactate) | (S)-2-Aceto-2-hydroxybutanoate + H+ + NADPH <=> (R)-2,3-Dihydroxy-3-methylpentanoate + NADP+ | cytosol | 1.1.1.86 | DNMBOK_03076 | -
DHAD2: Dihydroxy-acid dehydratase (2,3-dihydroxy-3-methylpentanoate) | (R)-2,3-Dihydroxy-3-methylpentanoate => (S)-3-Methyl-2-oxopentanoate + H2O | cytosol | 4.2.1.9 | DNMBOK_03073 | -
ILETA: Isoleucine transaminase | 2-Oxoglutarate + L-Isoleucine <=> (S)-3-Methyl-2-oxopentanoate + L-Glutamate | cytosol | 2.6.1.42 | DNMBOK_04235 or DNMBOK_04727 | -
LEUTA: Leucine transaminase | 2-Oxoglutarate + L-Leucine <=> 4-Methyl-2-oxopentanoate + L-Glutamate | cytosol | 2.6.1.42, 2.6.1.6, 2.6.1.67 | DNMBOK_04235 or DNMBOK_04727 | -
LLEUDr: L leucine dehydrogenase | H2O + L-Leucine + NAD+ <=> 4-Methyl-2-oxopentanoate + H+ + NADH + Ammonium | cytosol | 1.4.1.9 | DNMBOK_01850 | -
ACLS: Acetolactate synthase | H+ + 2 Pyruvate => (S)-2-Acetolactate + CO2 | cytosol | 2.2.1.6 | DNMBOK_02730 or DNMBOK_03074 or DNMBOK_03075 or (DNMBOK_02730 and DNMBOK_03074) or (DNMBOK_03074 and DNMBOK_03075) | -
KARA1: Ketol-acid reductoisomerase (2,3-dihydroxy-3-methylbutanoate) | (R)-2,3-Dihydroxy-3-methylbutanoate + NADP+ <=> (S)-2-Acetolactate + H+ + NADPH | cytosol | 1.1.1.383, 1.1.1.86 | DNMBOK_03076 | -
IPMD: 3-isopropylmalate dehydrogenase | 3-Carboxy-2-hydroxy-4-methylpentanoate + NAD+ => 3-Carboxy-4-methyl-2-oxopentanoate + H+ + NADH | cytosol | 1.1.1.85 | DNMBOK_00807 or DNMBOK_03072 | -
OMCDC: 2-Oxo-4-methyl-3-carboxypentanoate decarboxylation | 3-Carboxy-4-methyl-2-oxopentanoate + H+ => 4-Methyl-2-oxopentanoate + CO2 | cytosol | 1.1.1.85 | DNMBOK_00807 (can also be spontaneous) | -
IPPMIa: 3-isopropylmalate dehydratase | 3-Carboxy-2-hydroxy-4-methylpentanoate <=> 2-Isopropylmaleate + H2O | cytosol | 4.2.1.33 | DNMBOK_00809 or DNMBOK_00811 or (DNMBOK_00809 and DNMBOK_00811) | -
MB2CFO | FAD + 2-methylbutanoyl-CoA => Trans-2-Methylbut-2-enoyl-CoA + FADH2 + 4 H+ | cytosol | - | DNMBOK_01550 or DNMBOK_05112 | -
THRD_L: L-threonine deaminase | L-Threonine => 2-Oxobutanoate + Ammonium | cytosol | 4.3.1.19 | DNMBOK_01521 or DNMBOK_03074 or DNMBOK_04174 | -